Cysteine and methionine metabolism in Mycoplasma sp. CAG:877
Subsystem of 1262907.0 (lanl/friendlyNets), a genome-scale metabolic model of Mycoplasma sp. CAG:877. It holds 4 reactions and 2 genes.
The model file names no subsystems; reactions are grouped by the subsystem or pathway that their identifiers have in BiGG, VMH, KEGG or MetaCyc, so a group may be only a fragment of its pathway.

1. Methylthioadenosine methylthioribohydrolase (rxn01021_c0), EC 3.2.2.16, 3.2.2.9
   5-Methylthioadenosine + H2O <-> Adenine + 5-Methylthio-D-ribose  (cytosol)
   Genes: CCY80031.1 and CCY80031.1

2. S-Adenosyl-L-homocysteine homocysteinylribohydrolase (rxn00143_c0), EC 3.2.2.9
   S-Adenosyl-homocysteine + H2O <-> S-Ribosylhomocysteine + Adenine  (cytosol)
   Genes: CCY80031.1

3. ATP:L-methionine S-adenosyltransferase (rxn00126_c0), EC 2.5.1.6
   L-Methionine + H2O + ATP -> S-Adenosyl-L-methionine + Phosphate + PPi + H+  (cytosol)
   Genes: CCY79076.1

4. L-Serine hydro-lyase (deaminating) (rxn00426_c0), EC 4.3.1.17
   Dehydroalanine + H2O -> L-Serine  (cytosol)